Pathway: Biosynthesis of cofactors - Blautia hydrogenotrophica
KEGG pathway bhv01240
Organism: Blautia hydrogenotrophica (Prokaryotes > Bacteria > Clostridia > Blautia)
Genes are placed on KEGG's reference pathway by orthology. The organism may not use every step.
Class: Pathway map

## Cobalamin biosynthesis, cobyrinate a,c-diamide => cobalamin (module M00122, complete in this genome)
(1) Cob(II)yrinate a,c diamide => Adenosyl cobyrinate a,c diamide. 2 ATP + 2 Cob(II)yrinate a,c diamide + [Reduced NADPH---hemoprotein reductase] <=> 2 Triphosphate + 2 Adenosyl cobyrinate a,c diamide + [Oxidized NADPH---hemoprotein reductase] (R12184, EC 2.5.1.17). Catalysed by cob(I)alamin adenosyltransferase: btuR (BLHYD_03390).
(2) Adenosyl cobyrinate a,c diamide => Adenosyl cobyrinate hexaamide. Adenosyl cobyrinate a,c diamide + 4 L-Glutamine + 4 ATP + 4 H2O <=> Adenosyl cobyrinate hexaamide + 4 L-Glutamate + 4 Orthophosphate + 4 ADP (R05225, EC 6.3.5.10). Catalysed by adenosylcobyric acid synthase: cobQ (BLHYD_14410).
(3) Adenosyl cobyrinate hexaamide => Adenosyl cobinamide. ATP + Adenosyl cobyrinate hexaamide + (R)-1-Aminopropan-2-ol <=> ADP + Orthophosphate + Adenosyl cobinamide (R07302, EC 6.3.1.10). Catalysed by adenosylcobinamide-phosphate synthase: cobD_1 (BLHYD_14390).
(4) Adenosyl cobinamide => Adenosyl cobinamide phosphate. Adenosyl cobinamide + ATP <=> Adenosyl cobinamide phosphate + ADP (R05221, EC 2.7.1.156). Catalysed by adenosylcobinamide kinase / adenosylcobinamide-phosphate guanylyltransferase: cobU (BLHYD_19230). Alternatively: Adenosyl cobinamide + GTP <=> Adenosyl cobinamide phosphate + GDP (R06558, EC 2.7.1.156). Catalysed by adenosylcobinamide kinase / adenosylcobinamide-phosphate guanylyltransferase: cobU.
Alternative to steps 3-4: Adenosyl cobyrinate hexaamide => Adenosyl cobinamide phosphate. Adenosyl cobyrinate hexaamide + D-1-Aminopropan-2-ol O-phosphate + ATP <=> Adenosyl cobinamide phosphate + ADP + Orthophosphate (R06529, EC 6.3.1.10). Catalysed by adenosylcobinamide-phosphate synthase: cobD_1.
(5) Adenosyl cobinamide phosphate => Adenosine-GDP-cobinamide. Adenosyl cobinamide phosphate + GTP <=> Adenosine-GDP-cobinamide + Diphosphate (R05222, EC 2.7.7.62). Catalysed by adenosylcobinamide kinase / adenosylcobinamide-phosphate guanylyltransferase: cobU.
(6) New starting compound: Dimethylbenzimidazole => N1-(5-Phospho-alpha-D-ribosyl)-5,6-dimethylbenzimidazole. Nicotinate D-ribonucleotide + Dimethylbenzimidazole <=> Nicotinate + N1-(5-Phospho-alpha-D-ribosyl)-5,6-dimethylbenzimidazole + H+ (R04148, EC 2.4.2.21). Catalysed by nicotinate-nucleotide--dimethylbenzimidazole phosphoribosyltransferase: cobT (BLHYD_19240).
(7) N1-(5-Phospho-alpha-D-ribosyl)-5,6-dimethylbenzimidazole => alpha-Ribazole. N1-(5-Phospho-alpha-D-ribosyl)-5,6-dimethylbenzimidazole + H2O <=> alpha-Ribazole + Orthophosphate (R04594, EC 3.1.3.73). Catalysed by alpha-ribazole phosphatase: pspB (BLHYD_19200).
(8) Adenosine-GDP-cobinamide + alpha-Ribazole => Cobamide coenzyme. Cobamide coenzyme + GMP <=> Adenosine-GDP-cobinamide + alpha-Ribazole (R05223, EC 2.7.8.26). Catalysed by adenosylcobinamide-GDP ribazoletransferase: cobS (BLHYD_19220).

## De novo pyrimidine biosynthesis, glutamine (+ PRPP) => UMP (module M00051, complete in this genome)
(1) L-Glutamine => Carbamoyl phosphate. 2 ATP + L-Glutamine + HCO3- + H2O <=> 2 ADP + Orthophosphate + L-Glutamate + Carbamoyl phosphate (R00575, EC 6.3.5.5). Catalysed by carbamoyl-phosphate synthase large subunit: carB_1 (BLHYD_19590), carB_2 (BLHYD_28060); carbamoyl-phosphate synthase small subunit: carA (BLHYD_28070).
(2) Carbamoyl phosphate => N-Carbamoyl-L-aspartate. Carbamoyl phosphate + L-Aspartate <=> Orthophosphate + N-Carbamoyl-L-aspartate (R01397, EC 2.1.3.2). Catalysed by aspartate carbamoyltransferase catalytic subunit: pyrB (BLHYD_13270); aspartate carbamoyltransferase regulatory subunit: pyrI (BLHYD_13260).
(3) N-Carbamoyl-L-aspartate => (S)-Dihydroorotate. (S)-Dihydroorotate + H2O <=> N-Carbamoyl-L-aspartate (R01993, EC 3.5.2.3). Catalysed by dihydroorotase: lhyD (BLHYD_07170), pyrC (BLHYD_11070), dag (BLHYD_21660).
(4) (S)-Dihydroorotate => Orotate. (S)-Dihydroorotate + NAD+ <=> Orotate + H+ + NADH (R01869, EC 1.3.1.14). Catalysed by dihydroorotate dehydrogenase electron transfer subunit: pyrK (BLHYD_11090); dihydroorotate dehydrogenase (NAD+) catalytic subunit: pyrD (BLHYD_11100).
(5) Orotate + 5-Phospho-alpha-D-ribose 1-diphosphate => Orotidine 5'-phosphate. Orotidine 5'-phosphate + Diphosphate <=> Orotate + 5-Phospho-alpha-D-ribose 1-diphosphate (R01870, EC 2.4.2.10). Catalysed by orotate phosphoribosyltransferase: pyrE (BLHYD_11110).
(6) Orotidine 5'-phosphate => UMP. Orotidine 5'-phosphate <=> UMP + CO2 (R00965, EC 4.1.1.23). Catalysed by orotidine-5'-phosphate decarboxylase: pyrF (BLHYD_11080).

## Coenzyme A biosynthesis, pantothenate => CoA (module M00120, complete in this genome)
(1) Pantothenate => D-4'-Phosphopantothenate. ATP + Pantothenate <=> ADP + D-4'-Phosphopantothenate (R03018, EC 2.7.1.33). Catalysed by type III pantothenate kinase: coaX (BLHYD_13250).
(2) D-4'-Phosphopantothenate => (R)-4'-Phosphopantothenoyl-L-cysteine. CTP + D-4'-Phosphopantothenate + L-Cysteine <=> CMP + Diphosphate + (R)-4'-Phosphopantothenoyl-L-cysteine (R04231, EC 6.3.2.5). Catalysed by phosphopantothenoylcysteine decarboxylase / phosphopantothenate---cysteine ligase: coaBC (BLHYD_13230).
(3) (R)-4'-Phosphopantothenoyl-L-cysteine => Pantetheine 4'-phosphate. (R)-4'-Phosphopantothenoyl-L-cysteine <=> Pantetheine 4'-phosphate + CO2 (R03269, EC 4.1.1.36). Catalysed by phosphopantothenoylcysteine decarboxylase / phosphopantothenate---cysteine ligase: coaBC.
(4) Pantetheine 4'-phosphate => Dephospho-CoA. ATP + Pantetheine 4'-phosphate <=> Diphosphate + Dephospho-CoA (R03035, EC 2.7.7.3). Catalysed by pantetheine-phosphate adenylyltransferase: coaD (BLHYD_16920).
(5) Dephospho-CoA => CoA. ATP + Dephospho-CoA <=> ADP + CoA (R00130, EC 2.7.1.24). Catalysed by dephospho-CoA kinase: coaE (BLHYD_14680).

## C1-unit interconversion, prokaryotes (module M00140, complete in this genome)
(1) Tetrahydrofolate => 5,10-Methylenetetrahydrofolate. 5,10-Methylenetetrahydrofolate + Glycine + H2O <=> Tetrahydrofolate + L-Serine (R00945, EC 2.1.2.1). Catalysed by glycine hydroxymethyltransferase: glyA_1 (BLHYD_00830), glyA_2 (BLHYD_08910), glyA_3 (BLHYD_09890), glyA_4 (BLHYD_31130).
(2) 5,10-Methylenetetrahydrofolate <=> 5,10-Methenyltetrahydrofolate. 5,10-Methylenetetrahydrofolate + NADP+ <=> 5,10-Methenyltetrahydrofolate + NADPH (R01220, EC 1.5.1.5). Catalysed by methylenetetrahydrofolate dehydrogenase (NADP+) / methenyltetrahydrofolate cyclohydrolase: folD (BLHYD_15490).
(3) 5,10-Methenyltetrahydrofolate <=> 10-Formyltetrahydrofolate. 5,10-Methenyltetrahydrofolate + H2O <=> 10-Formyltetrahydrofolate + H+ (R01655, EC 3.5.4.9). Catalysed by methylenetetrahydrofolate dehydrogenase (NADP+) / methenyltetrahydrofolate cyclohydrolase: folD; methenyltetrahydrofolate cyclohydrolase: fchA (BLHYD_15480).
(4) 10-Formyltetrahydrofolate => Tetrahydrofolate. Tetrahydrofolate + Formate + ATP <=> ADP + Orthophosphate + 10-Formyltetrahydrofolate (R00943, EC 6.3.4.3). Catalysed by formate--tetrahydrofolate ligase: fhs_1 (BLHYD_15470), fhs_2 (BLHYD_29960).

## Cobalamin biosynthesis, anaerobic, uroporphyrinogen III => sirohydrochlorin => cobyrinate a,c-diamide (module M00924, partly present)
(1) Uroporphyrinogen III => Precorrin 2. 2 S-Adenosyl-L-methionine + Uroporphyrinogen III <=> 2 S-Adenosyl-L-homocysteine + Precorrin 2 (R03194, EC 2.1.1.107). Catalysed by uroporphyrinogen III methyltransferase / synthase: cysG (BLHYD_14510).
(2) Precorrin 2 => Sirohydrochlorin. Precorrin 2 + NAD+ <=> Sirohydrochlorin + NADH + H+ (R03947, EC 1.3.1.76). Catalysed by precorrin-2 dehydrogenase: sirC (BLHYD_14490).
(3) Sirohydrochlorin => Cobalt-sirohydrochlorin. Sirohydrochlorin + Cobalt ion <=> Cobalt-sirohydrochlorin + 2 H+ (R05807, EC 4.99.1.3). Catalysed by sirohydrochlorin cobaltochelatase: cbiK (BLHYD_14430).
(4) Cobalt-sirohydrochlorin => Cobalt-factor III. Cobalt-sirohydrochlorin + S-Adenosyl-L-methionine <=> Cobalt-factor III + S-Adenosyl-L-homocysteine (R05808, EC 2.1.1.151). Catalysed by precorrin-2/cobalt-factor-2 C20-methyltransferase: cbiL (BLHYD_14330).
(5) Cobalt-factor III => Cobalt-precorrin 4. S-Adenosyl-L-methionine + Cobalt-factor III + Reduced acceptor <=> S-Adenosyl-L-homocysteine + Cobalt-precorrin 4 + Acceptor (R11580, EC 2.1.1.272). Catalysed by precorrin-3B C17-methyltransferase / cobalt-factor III methyltransferase: cbiH (BLHYD_14360).
(6) Cobalt-precorrin 4 => Cobalt-precorrin 5A. Cobalt-precorrin 4 + S-Adenosyl-L-methionine <=> Cobalt-precorrin 5A + S-Adenosyl-L-homocysteine (R05810, EC 2.1.1.271). Catalysed by precorrin-4/cobalt-precorrin-4 C11-methyltransferase: cbiF (BLHYD_14340).
(7) Cobalt-precorrin 5A => Cobalt-precorrin 5B. Cobalt-precorrin 5A + H2O <=> Cobalt-precorrin 5B + Acetaldehyde (R07772, EC 3.7.1.12). Catalysed by cobalt-precorrin 5A hydrolase: cbiG (BLHYD_14350).
(8) Cobalt-precorrin 5B => Cobalt-precorrin 6. Cobalt-precorrin 5B + S-Adenosyl-L-methionine <=> Cobalt-precorrin 6 + S-Adenosyl-L-homocysteine (R07773, EC 2.1.1.195). Catalysed by cobalt-precorrin-5B (C1)-methyltransferase: cbiD (BLHYD_14320).
(9) Cobalt-precorrin 6 => Cobalt-dihydro-precorrin 6. Reaction R05812. No gene is listed for this step.
(10) Cobalt-dihydro-precorrin 6 => Cobalt-precorrin 7. Cobalt-dihydro-precorrin 6 + S-Adenosyl-L-methionine <=> Cobalt-precorrin 7 + S-Adenosyl-L-homocysteine + CO2 (R07774, EC 2.1.1.196). Catalysed by precorrin-6B C5,15-methyltransferase / cobalt-precorrin-6B C5,C15-methyltransferase: BLHYD_14370.
(11) Cobalt-precorrin 7 => Cobalt-precorrin 8. Cobalt-precorrin 7 + S-Adenosyl-L-methionine <=> Cobalt-precorrin 8 + S-Adenosyl-L-homocysteine (R07775, EC 2.1.1.289). Catalysed by precorrin-6B C5,15-methyltransferase / cobalt-precorrin-6B C5,C15-methyltransferase: BLHYD_14370.
(12) Cobalt-precorrin 8 <=> Cobyrinate (R05814, EC 5.4.99.60). Catalysed by precorrin-8X/cobalt-precorrin-8 methylmutase: cbiC (BLHYD_14420).
(13) Cobyrinate => Cob(II)yrinate a,c diamide. Cobyrinate + 2 L-Glutamine + 2 ATP + 2 H2O <=> Cob(II)yrinate a,c diamide + 2 L-Glutamate + 2 ADP + 2 Orthophosphate (R05815, EC 6.3.5.11). Catalysed by cobyrinic acid a,c-diamide synthase: cbiA (BLHYD_14380).

## Siroheme biosynthesis, glutamyl-tRNA => siroheme (module M00846, partly present)
(1) L-Glutamyl-tRNA(Glu) => (S)-4-Amino-5-oxopentanoate. L-Glutamyl-tRNA(Glu) + NADPH + H+ <=> (S)-4-Amino-5-oxopentanoate + tRNA(Glu) + NADP+ (R04109, EC 1.2.1.70). Catalysed by glutamyl-tRNA reductase: hemA (BLHYD_14480).
(2) (S)-4-Amino-5-oxopentanoate => 5-Aminolevulinate. 5-Aminolevulinate <=> (S)-4-Amino-5-oxopentanoate (R02272, EC 5.4.3.8). Catalysed by glutamate-1-semialdehyde 2,1-aminomutase: hemL_1 (BLHYD_02890), hemL1 (BLHYD_07220), hemL_2 (BLHYD_14530).
(3) 5-Aminolevulinate => Porphobilinogen. 2 5-Aminolevulinate <=> Porphobilinogen + 2 H2O (R00036, EC 4.2.1.24). Catalysed by porphobilinogen synthase: hemB (BLHYD_14520).
(4) Porphobilinogen => Hydroxymethylbilane. 4 Porphobilinogen + H2O <=> Hydroxymethylbilane + 4 Ammonia (R00084, EC 2.5.1.61). Catalysed by hydroxymethylbilane synthase: hemC (BLHYD_14500).
(5) Hydroxymethylbilane => Uroporphyrinogen III. Hydroxymethylbilane <=> Uroporphyrinogen III + H2O (R03165, EC 4.2.1.75). Catalysed by uroporphyrinogen III methyltransferase / synthase: cysG.
(6) Uroporphyrinogen III => Precorrin 2. Reaction R03194 (cysG), as in step 1 of module M00924.
(7) Precorrin 2 => Sirohydrochlorin. Reaction R03947 (sirC), as in step 2 of module M00924.
(8) Sirohydrochlorin => Siroheme. Reaction R02864. No gene is listed for this step.

## Cobalamin biosynthesis, aerobic, uroporphyrinogen III => precorrin 2 => cobyrinate a,c-diamide (module M00925, partly present)
(1) Uroporphyrinogen III => Precorrin 2. Reaction R03194 (cysG), as in step 1 of module M00924.
(2) Precorrin 2 => Precorrin 3A. S-Adenosyl-L-methionine + Precorrin 2 <=> S-Adenosyl-L-homocysteine + Precorrin 3A + H+ (R03948, EC 2.1.1.130). Catalysed by precorrin-2/cobalt-factor-2 C20-methyltransferase: cbiL.
(3) Precorrin 3A => Precorrin 3B. Reaction R05217. No gene is listed for this step.
(4) Precorrin 3B => Precorrin 4. S-Adenosyl-L-methionine + Precorrin 3B <=> S-Adenosyl-L-homocysteine + Precorrin 4 (R05180, EC 2.1.1.131). Catalysed by precorrin-3B C17-methyltransferase / cobalt-factor III methyltransferase: cbiH.
(5) Precorrin 4 => Precorrin 5. S-Adenosyl-L-methionine + Precorrin 4 <=> S-Adenosyl-L-homocysteine + Precorrin 5 (R05181, EC 2.1.1.133). Catalysed by precorrin-4/cobalt-precorrin-4 C11-methyltransferase: cbiF.
(6) Precorrin 5 => Precorrin 6X. Reaction R05219. No gene is listed for this step.
(7) Precorrin 6X => Precorrin 6Y. Reaction R05150. No gene is listed for this step.
(8) Precorrin 6Y => Precorrin 8X. 2 S-Adenosyl-L-methionine + Precorrin 6Y <=> 2 S-Adenosyl-L-homocysteine + Precorrin 8X + CO2 (R05149, EC 2.1.1.132). Catalysed by precorrin-6B C5,15-methyltransferase / cobalt-precorrin-6B C5,C15-methyltransferase: BLHYD_14370.
(9) Precorrin 8X <=> Hydrogenobyrinate (R05177, EC 5.4.99.61). Catalysed by precorrin-8X/cobalt-precorrin-8 methylmutase: cbiC.
(10) Hydrogenobyrinate => Hydrogenobyrinate a,c diamide. Hydrogenobyrinate + 2 L-Glutamine + 2 ATP + 2 H2O <=> Hydrogenobyrinate a,c diamide + 2 Orthophosphate + 2 L-Glutamate + 2 ADP (R05224, EC 6.3.5.9). Catalysed by cobyrinic acid a,c-diamide synthase: cbiA.
(11) Hydrogenobyrinate a,c diamide => Cob(II)yrinate a,c diamide. Reaction R05227. No gene is listed for this step.

## Pimeloyl-ACP biosynthesis, BioC-BioH pathway, malonyl-ACP => pimeloyl-ACP (module M00572, partly present)
(1) Malonyl-[acyl-carrier protein] => Malonyl-[acp] methyl ester. Reaction R09543. No gene is listed for this step.
(2) Malonyl-[acp] methyl ester => 3-Ketoglutaryl-[acp] methyl ester. Malonyl-[acp] methyl ester + Malonyl-[acyl-carrier protein] <=> 3-Ketoglutaryl-[acp] methyl ester + CO2 + Acyl-carrier protein (R10115, EC 2.3.1.179). Catalysed by 3-oxoacyl-[acyl-carrier-protein] synthase II: fabF (BLHYD_20900).
(3) 3-Ketoglutaryl-[acp] methyl ester => 3-Hydroxyglutaryl-[acp] methyl ester. 3-Ketoglutaryl-[acp] methyl ester + NADPH + H+ <=> 3-Hydroxyglutaryl-[acp] methyl ester + NADP+ (R10116, EC 1.1.1.100). Catalysed by 3-oxoacyl-[acyl-carrier protein] reductase: fabG (BLHYD_20910).
(4) 3-Hydroxyglutaryl-[acp] methyl ester => Enoylglutaryl-[acp] methyl ester. 3-Hydroxyglutaryl-[acp] methyl ester <=> Enoylglutaryl-[acp] methyl ester + H2O (R10117, EC 4.2.1.59). Catalysed by 3-hydroxyacyl-[acyl-carrier-protein] dehydratase: fabZ (BLHYD_20880).
(5) Enoylglutaryl-[acp] methyl ester => Glutaryl-[acp] methyl ester. Reaction R10118. No gene is listed for this step.
(6) Glutaryl-[acp] methyl ester => 3-Ketopimeloyl-[acp] methyl ester. Glutaryl-[acp] methyl ester + Malonyl-[acyl-carrier protein] <=> 3-Ketopimeloyl-[acp] methyl ester + CO2 + Acyl-carrier protein (R10119, EC 2.3.1.179). Catalysed by 3-oxoacyl-[acyl-carrier-protein] synthase II: fabF.
(7) 3-Ketopimeloyl-[acp] methyl ester => 3-Hydroxypimeloyl-[acp] methyl ester. 3-Ketopimeloyl-[acp] methyl ester + NADPH + H+ <=> 3-Hydroxypimeloyl-[acp] methyl ester + NADP+ (R10120, EC 1.1.1.100). Catalysed by 3-oxoacyl-[acyl-carrier protein] reductase: fabG.
(8) 3-Hydroxypimeloyl-[acp] methyl ester => Enoylpimeloyl-[acp] methyl ester. 3-Hydroxypimeloyl-[acp] methyl ester <=> Enoylpimeloyl-[acp] methyl ester + H2O (R10121, EC 4.2.1.59). Catalysed by 3-hydroxyacyl-[acyl-carrier-protein] dehydratase: fabZ.
(9) Enoylpimeloyl-[acp] methyl ester => Pimeloyl-[acyl-carrier protein] methyl ester. Reaction R10122. No gene is listed for this step.
(10) Pimeloyl-[acyl-carrier protein] methyl ester => Pimeloyl-[acyl-carrier protein]. Reaction R09725. No gene is listed for this step.

## Thiamine biosynthesis, prokaryotes, AIR (+ DXP/tyrosine) => TMP/TPP (module M00127, partly present)
(1) Sulfur-carrier protein => Adenylyl-[sulfur-carrier protein]. Reaction R07459. No gene is listed for this step.
(2) Adenylyl-[sulfur-carrier protein] => Thiocarboxy-[sulfur-carrier protein]. [Enzyme]-S-sulfanylcysteine + Adenylyl-[sulfur-carrier protein] + Reduced acceptor <=> AMP + Thiocarboxy-[sulfur-carrier protein] + [Enzyme]-cysteine + Acceptor (R07461, EC 2.8.1.4). Catalysed by tRNA uracil 4-sulfurtransferase: thiI (BLHYD_24890).
(3) New starting compound: L-Tyrosine => Iminoglycine. L-Tyrosine + S-Adenosyl-L-methionine + Reduced acceptor <=> Iminoglycine + 4-Cresol + 5'-Deoxyadenosine + L-Methionine + Acceptor (R10246, EC 4.1.99.19). Catalysed by 2-iminoacetate synthase: bioB (BLHYD_03560).
(4) 1-Deoxy-D-xylulose 5-phosphate + Iminoglycine + Thiocarboxy-[sulfur-carrier protein] => 2-[(2R,5Z)-2-Carboxy-4-methylthiazol-5(2H)-ylidene]ethyl phosphate. Reaction R10247. No gene is listed for this step.
(5) 2-[(2R,5Z)-2-Carboxy-4-methylthiazol-5(2H)-ylidene]ethyl phosphate => 2-(2-Carboxy-4-methylthiazol-5-yl)ethyl phosphate. Reaction R09977. No gene is listed for this step.
(6) New starting compound: Aminoimidazole ribotide => 4-Amino-2-methyl-5-(phosphooxymethyl)pyrimidine. Aminoimidazole ribotide + S-Adenosyl-L-methionine <=> 4-Amino-2-methyl-5-(phosphooxymethyl)pyrimidine + 5'-Deoxyadenosine + L-Methionine + Formate + CO (R03472, EC 4.1.99.17). Catalysed by phosphomethylpyrimidine synthase: thiC (BLHYD_11210).
(7) 4-Amino-2-methyl-5-(phosphooxymethyl)pyrimidine => 4-Amino-5-hydroxymethyl-2-methylpyrimidine diphosphate. ATP + 4-Amino-2-methyl-5-(phosphooxymethyl)pyrimidine <=> ADP + 4-Amino-5-hydroxymethyl-2-methylpyrimidine diphosphate (R04509, EC 2.7.4.7). Catalysed by hydroxymethylpyrimidine kinase / phosphomethylpyrimidine kinase / thiamine-phosphate diphosphorylase: thiE (BLHYD_14290).
(8) 4-Amino-5-hydroxymethyl-2-methylpyrimidine diphosphate + 2-(2-Carboxy-4-methylthiazol-5-yl)ethyl phosphate => Thiamin monophosphate. 4-Amino-5-hydroxymethyl-2-methylpyrimidine diphosphate + 2-(2-Carboxy-4-methylthiazol-5-yl)ethyl phosphate <=> Thiamin monophosphate + Diphosphate + CO2 (R10712, EC 2.5.1.3). Catalysed by hydroxymethylpyrimidine kinase / phosphomethylpyrimidine kinase / thiamine-phosphate diphosphorylase: thiE.
(9) Thiamin monophosphate => Thiamin diphosphate. Reaction R00617. No gene is listed for this step.

## Molybdenum cofactor biosynthesis, GTP => molybdenum cofactor (module M00880, partly present)
(1) GTP => (8S)-3',8-Cyclo-7,8-dihydroguanosine 5'-triphosphate. GTP + S-Adenosyl-L-methionine + Reduced acceptor <=> (8S)-3',8-Cyclo-7,8-dihydroguanosine 5'-triphosphate + 5'-Deoxyadenosine + L-Methionine + Acceptor (R09394, EC 4.1.99.22). Catalysed by GTP 3',8-cyclase: moaA2 (BLHYD_17990).
(2) (8S)-3',8-Cyclo-7,8-dihydroguanosine 5'-triphosphate => Precursor Z. (8S)-3',8-Cyclo-7,8-dihydroguanosine 5'-triphosphate + H2O <=> Precursor Z + Diphosphate (R11372, EC 4.6.1.17). Catalysed by cyclic pyranopterin monophosphate synthase: moaC (BLHYD_18000).
(3) Precursor Z => Molybdopterin. Reaction R09395. No gene is listed for this step.
(4) Molybdopterin => Adenylated molybdopterin. ATP + Molybdopterin <=> Diphosphate + Adenylated molybdopterin (R09726, EC 2.7.7.75). Catalysed by molybdopterin adenylyltransferase: mog (BLHYD_17980).
(5) Adenylated molybdopterin => Molybdoenzyme molybdenum cofactor. Adenylated molybdopterin + Molybdate <=> Molybdoenzyme molybdenum cofactor + AMP + H2O (R09735, EC 2.10.1.1). Catalysed by molybdopterin molybdotransferase: BLHYD_17920, moeA (BLHYD_17930).

## Adenine ribonucleotide biosynthesis, IMP => ADP,ATP (module M00049, partly present)
(1) IMP => N6-(1,2-Dicarboxyethyl)-AMP. GTP + IMP + L-Aspartate <=> GDP + Orthophosphate + N6-(1,2-Dicarboxyethyl)-AMP (R01135, EC 6.3.4.4). Catalysed by adenylosuccinate synthase: purA (BLHYD_23850).
(2) N6-(1,2-Dicarboxyethyl)-AMP => AMP. N6-(1,2-Dicarboxyethyl)-AMP <=> Fumarate + AMP (R01083, EC 4.3.2.2). Catalysed by adenylosuccinate lyase: purB (BLHYD_23860).
(3) AMP => ADP. ATP + AMP <=> 2 ADP (R00127, EC 2.7.4.3). Catalysed by adenylate kinase: adk (BLHYD_26070).
(4) ADP => ATP. Reaction R00331. No gene is listed for this step.

## Pyrimidine ribonucleotide biosynthesis, UMP => UDP/UTP,CDP/CTP (module M00052, partly present)
(1) UMP <=> UDP. ATP + UMP <=> ADP + UDP (R00158, EC 2.7.4.22). Catalysed by uridylate kinase: pyrH (BLHYD_23660).
(2) UDP <=> UTP. Reaction R00156. No gene is listed for this step.
(3) UTP => CTP. ATP + UTP + Ammonia <=> ADP + Orthophosphate + CTP (R00571, EC 6.3.4.2). Catalysed by CTP synthase: pyrG_1 (BLHYD_13160), pyrG_2 (BLHYD_18900). Alternatively: ATP + UTP + L-Glutamine + H2O <=> ADP + Orthophosphate + CTP + L-Glutamate (R00573, EC 6.3.4.2). Catalysed by CTP synthase: pyrG_1, pyrG_2.
(4) CTP <=> CDP. Reaction R00570. No gene is listed for this step.

## Pantothenate biosynthesis, valine/L-aspartate => pantothenate (module M00119, partly present)
(1) L-Valine <=> 3-Methyl-2-oxobutanoic acid. L-Valine + 2-Oxoglutarate <=> 3-Methyl-2-oxobutanoic acid + L-Glutamate (R01214, EC 2.6.1.42). Catalysed by branched-chain amino acid aminotransferase: ilvE_1 (BLHYD_05180), ilvE_2 (BLHYD_17410).
(2) 3-Methyl-2-oxobutanoic acid => 2-Dehydropantoate. 5,10-Methylenetetrahydrofolate + 3-Methyl-2-oxobutanoic acid + H2O <=> Tetrahydrofolate + 2-Dehydropantoate (R01226, EC 2.1.2.11). Catalysed by 3-methyl-2-oxobutanoate hydroxymethyltransferase: panB_1 (BLHYD_09300), panB_2 (BLHYD_28910).
(3) 2-Dehydropantoate => (R)-Pantoate. (R)-Pantoate + NADP+ <=> 2-Dehydropantoate + NADPH + H+ (R02472, EC 1.1.1.169). Catalysed by 2-dehydropantoate 2-reductase: panE_1 (BLHYD_26690), panE_2 (BLHYD_28890).
(4) New starting compound: L-Aspartate => beta-Alanine. Reaction R00489. No gene is listed for this step.
(5) (R)-Pantoate + beta-Alanine => Pantothenate. Reaction R02473. No gene is listed for this step.

## Further reactions
L-Glutamate => L-Glutamyl-tRNA(Glu). tRNA(Glu) + L-Glutamate + ATP <=> L-Glutamyl-tRNA(Glu) + Diphosphate + AMP (R05578, EC 6.1.1.17). Catalysed by glutamyl-tRNA synthetase: gltX (BLHYD_20830).
5-Amino-6-(5'-phospho-D-ribitylamino)uracil => 5-Amino-6-(1-D-ribitylamino)uracil. 5-Amino-6-(5'-phospho-D-ribitylamino)uracil + H2O <=> 5-Amino-6-(1-D-ribitylamino)uracil + Orthophosphate (R07280, EC 3.1.3.104). Catalysed by FMN hydrolase / 5-amino-6-(5-phospho-D-ribitylamino)uracil phosphatase: ybjI (BLHYD_28350).
Riboflavin => FMN. ATP + Riboflavin <=> ADP + FMN (R00549, EC 2.7.1.26). Catalysed by riboflavin kinase / FMN adenylyltransferase: ribF (BLHYD_13590).
FMN => FAD. ATP + FMN <=> Diphosphate + FAD (R00161, EC 2.7.7.2). Catalysed by riboflavin kinase / FMN adenylyltransferase: ribF.
Nicotinate D-ribonucleotide => Deamino-NAD+. ATP + Nicotinate D-ribonucleotide <=> Diphosphate + Deamino-NAD+ (R03005, EC 2.7.7.18). Catalysed by nicotinate-nucleotide adenylyltransferase: nadD_1 (BLHYD_16480).
Deamino-NAD+ => NAD+. ATP + Deamino-NAD+ + L-Glutamine + H2O <=> AMP + Diphosphate + NAD+ + L-Glutamate (R00257, EC 6.3.5.1). Catalysed by NAD+ synthase (glutamine-hydrolysing): nadE (BLHYD_26730).
7,8-Dihydroneopterin => 6-(Hydroxymethyl)-7,8-dihydropterin. 7,8-Dihydroneopterin <=> Glycolaldehyde + 6-(Hydroxymethyl)-7,8-dihydropterin (R03504, EC 4.1.2.25). Catalysed by dihydroneopterin aldolase / 2-amino-4-hydroxy-6-hydroxymethyldihydropteridine diphosphokinase: sulD (BLHYD_24010).
6-(Hydroxymethyl)-7,8-dihydropterin => Dihydropteroate. 6-(Hydroxymethyl)-7,8-dihydropterin + 4-Aminobenzoate <=> Dihydropteroate + H2O (R03066, EC 2.5.1.15). Catalysed by dihydropteroate synthase: folP (BLHYD_24020).
6-Hydroxymethyl-7,8-dihydropterin diphosphate => Dihydropteroate. 6-Hydroxymethyl-7,8-dihydropterin diphosphate + 4-Aminobenzoate <=> Diphosphate + Dihydropteroate (R03067, EC 2.5.1.15). Catalysed by dihydropteroate synthase: folP.
Dihydropteroate => Dihydrofolate. ATP + Dihydropteroate + L-Glutamate <=> ADP + Orthophosphate + Dihydrofolate (R02237, EC 6.3.2.12, 6.3.2.17). Catalysed by dihydrofolate synthase / folylpolyglutamate synthase: fpgS (BLHYD_13280), murE_1 (BLHYD_26560).
Dihydrofolate <=> Tetrahydrofolate. Tetrahydrofolate + NAD+ <=> Dihydrofolate + NADH + H+ (R00936, EC 1.5.1.3). Catalysed by dihydrofolate reductase: dfrA (BLHYD_12850).
Dihydrofolate <=> Tetrahydrofolate. Tetrahydrofolate + NADP+ <=> Dihydrofolate + NADPH + H+ (R00939, EC 1.5.1.3). Catalysed by dihydrofolate reductase: dfrA.
UDP-glucose => UDP-glucuronate. UDP-glucose + H2O + 2 NAD+ <=> UDP-glucuronate + 2 NADH + 2 H+ (R00286, EC 1.1.1.22). Catalysed by UDPglucose 6-dehydrogenase: ugd_1 (BLHYD_12190), ugd_2 (BLHYD_12290).
2-Oxo-3-hydroxy-4-phosphobutanoate <=> O-Phospho-4-hydroxy-L-threonine. O-Phospho-4-hydroxy-L-threonine + 2-Oxoglutarate <=> 2-Oxo-3-hydroxy-4-phosphobutanoate + L-Glutamate (R05085, EC 2.6.1.52). Catalysed by phosphoserine aminotransferase: serC (BLHYD_18730).
Thiamine => Thiamin diphosphate. ATP + Thiamine <=> AMP + Thiamin diphosphate (R00619, EC 2.7.6.2). Catalysed by thiamine pyrophosphokinase: thiN (BLHYD_27900).
Dethiobiotin => Biotin. Dethiobiotin + Sulfur donor + 2 S-Adenosyl-L-methionine + 2 e- + 2 H+ <=> Biotin + 2 L-Methionine + 2 5'-Deoxyadenosine (R01078, EC 2.8.1.6). Catalysed by biotin synthase: BLHYD_02520.
3-Aminopropanal => beta-Alanine. 3-Aminopropanal + NAD+ + H2O <=> beta-Alanine + NADH + H+ (R00904, EC 1.2.1.3). Catalysed by aldehyde dehydrogenase (NAD+): aldH1 (BLHYD_10980).
Chorismate => 4-Amino-4-deoxychorismate. Chorismate + L-Glutamine <=> 4-Amino-4-deoxychorismate + L-Glutamate (R01716, EC 2.6.1.85). Catalysed by para-aminobenzoate synthetase component II: pabA_1 (BLHYD_10480); para-aminobenzoate synthetase component I: pabB (BLHYD_10470).
4-Amino-4-deoxychorismate => 4-Aminobenzoate. 4-Amino-4-deoxychorismate <=> 4-Aminobenzoate + Pyruvate (R05553, EC 4.1.3.38). Catalysed by 4-amino-4-deoxychorismate lyase: BLHYD_10460.
Phylloquinone => Phylloquinol. Phylloquinone + NADH + H+ <=> Phylloquinol + NAD+ (R03816, EC 1.6.5.2). Catalysed by NAD(P)H dehydrogenase (quinone): BLHYD_18330.
GTP => 7,8-Dihydroneopterin 3'-triphosphate. GTP + H2O <=> 7,8-Dihydroneopterin 3'-triphosphate + Formate (R00424, EC 3.5.4.16). Catalysed by GTP cyclohydrolase IA: folE (BLHYD_24040).
4-Methyl-5-(2-phosphooxyethyl)thiazole + 4-Amino-5-hydroxymethyl-2-methylpyrimidine diphosphate => Thiamin monophosphate. 4-Amino-5-hydroxymethyl-2-methylpyrimidine diphosphate + 4-Methyl-5-(2-phosphooxyethyl)thiazole <=> Diphosphate + Thiamin monophosphate (R03223, EC 2.5.1.3). Catalysed by hydroxymethylpyrimidine kinase / phosphomethylpyrimidine kinase / thiamine-phosphate diphosphorylase: thiE.
Menaquinone => Menaquinol. Menaquinone + H+ + NADH <=> Menaquinol + NAD+ (R02964, EC 1.6.5.2). Catalysed by NAD(P)H dehydrogenase (quinone): BLHYD_18330.
NAD+ => NADP+. ATP + NAD+ <=> ADP + NADP+ (R00104, EC 2.7.1.23). Catalysed by NAD+ kinase: nadK (BLHYD_20640).
6-Hydroxymethyl-7,8-dihydropterin diphosphate => N-[(7,8-Dihydropterin-6-yl)methyl]-4-(beta-D-ribofuranosyl)aniline 5'-phosphate. 6-Hydroxymethyl-7,8-dihydropterin diphosphate + 4-(beta-D-Ribofuranosyl)aniline 5'-phosphate <=> N-[(7,8-Dihydropterin-6-yl)methyl]-4-(beta-D-ribofuranosyl)aniline 5'-phosphate + Diphosphate (R10339, EC 2.5.1.105). Catalysed by 7,8-dihydropterin-6-yl-methyl-4-(beta-D-ribofuranosyl)aminobenzene 5'-phosphate synthase: BLHYD_26970.
Dihydrofolate <=> Folate. Dihydrofolate + NAD+ <=> Folate + NADH + H+ (R02235, EC 1.5.1.3). Catalysed by dihydrofolate reductase: dfrA.
Folate => Tetrahydrofolate. Tetrahydrofolate + 2 NAD+ <=> Folate + 2 NADH + 2 H+ (R00937, EC 1.5.1.3). Catalysed by dihydrofolate reductase: dfrA.
Tetrahydrofolate <=> THF-L-glutamate. ATP + Tetrahydrofolate + L-Glutamate <=> ADP + Orthophosphate + THF-L-glutamate (R00942, EC 6.3.2.17). Catalysed by dihydrofolate synthase / folylpolyglutamate synthase: fpgS, murE_1.
Folate => Tetrahydrofolate. Tetrahydrofolate + 2 NADP+ <=> Folate + 2 NADPH + 2 H+ (R00940, EC 1.5.1.3). Catalysed by dihydrofolate reductase: dfrA.
Dihydrofolate <=> Folate. Dihydrofolate + NADP+ <=> Folate + NADPH + H+ (R02236, EC 1.5.1.3). Catalysed by dihydrofolate reductase: dfrA.
4-Amino-5-hydroxymethyl-2-methylpyrimidine => 4-Amino-2-methyl-5-(phosphooxymethyl)pyrimidine. ATP + 4-Amino-5-hydroxymethyl-2-methylpyrimidine <=> ADP + 4-Amino-2-methyl-5-(phosphooxymethyl)pyrimidine (R03471, EC 2.7.1.49). Catalysed by hydroxymethylpyrimidine kinase / phosphomethylpyrimidine kinase / thiamine-phosphate diphosphorylase: thiE.
5-(2-Hydroxyethyl)-4-methylthiazole => 4-Methyl-5-(2-phosphooxyethyl)thiazole. ATP + 5-(2-Hydroxyethyl)-4-methylthiazole <=> ADP + 4-Methyl-5-(2-phosphooxyethyl)thiazole (R04448, EC 2.7.1.50). Catalysed by hydroxyethylthiazole kinase: thiM (BLHYD_14300).
Enzyme N6-(dihydrolipoyl)lysine <=> Enzyme N6-(lipoyl)lysine. Enzyme N6-(dihydrolipoyl)lysine + NAD+ <=> Enzyme N6-(lipoyl)lysine + NADH + H+ (R07618, EC 1.8.1.4). Catalysed by dihydrolipoyl dehydrogenase: lpd (BLHYD_07270), pdhD (BLHYD_18140).
Pyridoxal <=> Pyridoxal phosphate. ATP + Pyridoxal <=> ADP + Pyridoxal phosphate (R00174, EC 2.7.1.35). Catalysed by pyridoxine kinase: pdxY (BLHYD_23980).
L-Methionine => S-Adenosyl-L-methionine. Orthophosphate + Diphosphate + S-Adenosyl-L-methionine <=> ATP + L-Methionine + H2O (R00177, EC 2.5.1.6). Catalysed by S-adenosylmethionine synthetase: metK (BLHYD_00130).
Nicotinate => Nicotinate D-ribonucleotide. Nicotinate D-ribonucleotide + Diphosphate + ADP + Orthophosphate <=> Nicotinate + 5-Phospho-alpha-D-ribose 1-diphosphate + ATP + H2O + H+ (R01724, EC 6.3.4.21). Catalysed by nicotinate phosphoribosyltransferase: pncB2 (BLHYD_00480).
Cob(I)alamin => Cobamide coenzyme. ATP + Cob(I)alamin <=> Triphosphate + Cobamide coenzyme (R01492, EC 2.5.1.17). Catalysed by cob(I)alamin adenosyltransferase: btuR.
Pyridoxine <=> Pyridoxine phosphate. ATP + Pyridoxine <=> ADP + Pyridoxine phosphate (R01909, EC 2.7.1.35). Catalysed by pyridoxine kinase: pdxY.
L-Cysteine => [Enzyme]-S-sulfanylcysteine. [Enzyme]-cysteine + L-Cysteine <=> [Enzyme]-S-sulfanylcysteine + L-Alanine (R07460, EC 2.8.1.7). Catalysed by cysteine desulfurase: iscS_1 (BLHYD_20500), iscS_2 (BLHYD_24900).
Octanoic acid => [Lipoyl-carrier protein E2]-N6-octanoyl-L-lysine. ATP + Octanoic acid + Lipoyl-carrier protein E2 <=> [Lipoyl-carrier protein E2]-N6-octanoyl-L-lysine + AMP + Diphosphate (R12429, EC 6.3.1.20). Catalysed by lipoate---protein ligase: lplA (BLHYD_06990), lplJ (BLHYD_18080).
7,8-Dihydrobiopterin => Tetrahydrobiopterin. Tetrahydrobiopterin + NADP+ <=> 7,8-Dihydrobiopterin + NADPH + H+ (R11765, EC 1.5.1.3). Catalysed by dihydrofolate reductase: dfrA.
THF-polyglutamate <=> THF-polyglutamate. ATP + THF-polyglutamate(n) + L-Glutamate <=> ADP + Orthophosphate + THF-polyglutamate(n+1) (R04241, EC 6.3.2.17). Catalysed by dihydrofolate synthase / folylpolyglutamate synthase: fpgS, murE_1.

## Modules complete in this genome
De novo pyrimidine biosynthesis, glutamine (+ PRPP) => UMP (M00051)
C1-unit interconversion, prokaryotes (M00140)
Coenzyme A biosynthesis, pantothenate => CoA (M00120)
Cobalamin biosynthesis, cobyrinate a,c-diamide => cobalamin (M00122)
